One subsystem of 1950478.0 (lanl/friendlyNets), a genome-scale metabolic model of Bacteroidales bacterium UBA3290: 3 reactions and 2 genes.
The model file names no subsystems; reactions are grouped by the subsystem or pathway that their identifiers have in BiGG, VMH, KEGG or MetaCyc, so a group may be only a fragment of its pathway.

1. AMP,sulfite:acceptor oxidoreductase (adenosine-5'-phosphosulfate-forming), EC 1.8.99.2
   APS + FADH2 -> FAD + AMP + 2 H+ + Sulfite  (cytosol)
   Genes: MDA3822062.1

2. adenosine 3',5'-bisphosphate,sulfite:oxidized-thioredoxin oxidoreductase (3'-phosphoadenosine-5'-phosphosulfate -forming), EC 1.8.4.8
   3-phosphoadenylylsulfate + trdrd -> Adenosine 3-5-bisphosphate + H+ + Sulfite + trdox  (cytosol)
   Genes: MDA3822921.1

3. hydrogen-sulfide:flavocytochrome c oxidoreductase, EC 1.8.2.3
   2 Cytochrome c3+ + H2S -> H+ + S + 2 Cytochrome c2+  (cytosol)

Genes: MDA3822062.1, MDA3822921.1

Subsystem: Sulfur metabolism